One subsystem of AGORA2 Escherichia coli TW10598, a genome-scale metabolic model of Escherichia coli TW10598, version 2.01: 3 reactions and 1 gene.

1. a-galactosidase (melibiose), EC 3.2.1.22
   Water + Melibiose -> D-Galactose + D-glucose  (cytosol)
   Genes: TW10598_RS25535

2. a-galactosidase (stachyose), EC 3.2.1.22
   Water + Stachyose <-> D-Galactose + Raffinose  (cytosol)
   Genes: TW10598_RS25535

3. Raffinose galactohydrolase, EC 3.2.1.22
   Water + Raffinose -> D-Galactose + Sucrose  (cytosol)
   Genes: TW10598_RS25535

Subsystem: Plant polysaccharide degradation